Gut microbiome atlas model msp_1071: Propanoate metabolism
Organism: [Coprobacillus] sp. CAG:826 (metagenomic species pangenome msp_1071)
4 reactions.
The model file names no subsystems; reactions are grouped by the subsystem or pathway that their identifiers have in BiGG, VMH, KEGG or MetaCyc, so a group may be only a fragment of its pathway.

reaction | equation | compartment | EC | gene rule | PMID
acetyl-CoA:phosphate acetyltransferase | Phosphate + H+ + Propionyl-CoA ⇌ CoA + Propionyl phosphate | cytosol | 2.3.1.8 | - | -
ATP:acetate phosphotransferase | ADP + Propionyl phosphate → ATP + H+ + Propionate | cytosol | 2.7.2.1, 2.7.2.15 | - | -
Glycerone-phosphate phospho-lyase | Glycerone-phosphate → Phosphate + H+ + 2-Oxopropanal | cytosol | 4.2.3.3 | - | -
Propane-1,2-diol:NAD+ oxidoreductase | NADH + H+ + L-Lactaldehyde → NAD + 1,2-Propanediol | cytosol | 1.1.1.77 | - | -